Published model iYL1228: Lipopolysaccharide Biosynthesis / Recycling
Organism: Klebsiella pneumoniae subsp. pneumoniae MGH 78578
45 reactions and 31 genes.
The model file names no subsystems; reactions are grouped by the subsystem or pathway that their identifiers have in BiGG, VMH, KEGG or MetaCyc, so a group may be only a fragment of its pathway.

reaction | equation | compartment | EC | gene rule | PMID
core oligosaccharide lipid A transport via ABC system (periplasm) | ATP [cytoplasm] + core oligosaccharide lipid A [cytoplasm] + H2O [cytoplasm] → ADP [cytoplasm] + core oligosaccharide lipid A [periplasm] + H+ [cytoplasm] + Phosphate [cytoplasm] | several | - | KPN_00941 | -
4-amino-4-deoxy-L-arabinotransferase (LPS lipid A modification, periplasmic face of membrane)) | core oligosaccharide lipid A + undecaprenyl phosphate-4-amino-4-deoxy-L-arabinose → 4-Amino-4-deoxy-L-arabinose modified core oligosaccharide lipid A + Undecaprenyl phosphate | periplasm | - | KPN_03843 | -
arabinose modified core oligosaccharide lipid A transport via vector (periplasm to extracellular) | 4-Amino-4-deoxy-L-arabinose modified core oligosaccharide lipid A [periplasm] → 4-Amino-4-deoxy-L-arabinose modified core oligosaccharide lipid A [extracellular] | several | - | - | -
undecaprenyl phosphate transport (cytoplasm to periplasm) | Undecaprenyl phosphate [periplasm] → Undecaprenyl phosphate [cytoplasm] | several | - | - | -
undecaprenyl phosphate-L-Ara4FN transferase | Undecaprenyl phosphate + uridine 5''-diphospho-{beta}-4-deoxy-4-formamido-L-arabinose → undecaprenyl phosphate-4-amino-4-formyl-L-arabinose + UDP | cytoplasm | - | KPN_03846 | -
undecaprenyl phosphate-L-Ara4FN formylase | H2O + undecaprenyl phosphate-4-amino-4-formyl-L-arabinose → Formate + undecaprenyl phosphate-4-amino-4-deoxy-L-arabinose | cytoplasm | - | - | -
transport (cytoplasm to periplasm) | undecaprenyl phosphate-4-amino-4-deoxy-L-arabinose [cytoplasm] → undecaprenyl phosphate-4-amino-4-deoxy-L-arabinose [periplasm] | several | - | - | -
enterobacterial common antigen transferase (flippase, cytoplasm to periplasm) | Undecaprenyl-diphospho N-acetylglucosamine-N-acetylmannosaminuronate-N-acetamido-4,6-dideoxy-D-galactose [cytoplasm] → Undecaprenyl-diphospho N-acetylglucosamine-N-acetylmannosaminuronate-N-acetamido-4,6-dideoxy-D-galactose [periplasm] | several | - | KPN_04292 | -
enterobacterial common antigen polymerase (periplasm) | 2 Undecaprenyl-diphospho N-acetylglucosamine-N-acetylmannosaminuronate-N-acetamido-4,6-dideoxy-D-galactose → (enterobacterial common antigen)x2 undecaprenyl-diphosphate + H+ + Undecaprenyl diphosphate | periplasm | - | KPN_04285 and KPN_04294 | -
enterobacterial common antigen polymerase (periplasm) | (enterobacterial common antigen)x2 undecaprenyl-diphosphate + Undecaprenyl-diphospho N-acetylglucosamine-N-acetylmannosaminuronate-N-acetamido-4,6-dideoxy-D-galactose → (enterobacterial common antigen)x3 undecaprenyl-diphosphate + H+ + Undecaprenyl diphosphate | periplasm | - | KPN_04285 and KPN_04294 | -
enterobacterial common antigen polymerase (periplasm) | (enterobacterial common antigen)x3 undecaprenyl-diphosphate + Undecaprenyl-diphospho N-acetylglucosamine-N-acetylmannosaminuronate-N-acetamido-4,6-dideoxy-D-galactose → (enterobacterial common antigen)x4 undecaprenyl-diphosphate + H+ + Undecaprenyl diphosphate | periplasm | - | KPN_04285 and KPN_04294 | -
UDP-galacturonate 4-epimerase | NAD+ + UDPgalacturonate ⇌ 2 H+ + NADH + UDP-D-glucuronate | cytoplasm | - | KPN_02492 | -
UDP-glucuronate C-4'' decarboxylase | NAD+ + UDP-D-glucuronate → CO2 + NADH + UDP-4-keto-pyranose | cytoplasm | 1.1.1.305 | KPN_03845 | -
UDP-4''-ketopentose:UDP-4-amino-4-deoxy-L-arabinose aminotransferase | L-Glutamate + UDP-4-keto-pyranose ⇌ 2-Oxoglutarate + uridine 5''-diphospho-{beta}-4-deoxy-4-amino-L-arabinose | cytoplasm | 2.6.1.87 | KPN_03847 | -
UDP-L-Ara4N formyltransferase | 10-Formyltetrahydrofolate + uridine 5''-diphospho-{beta}-4-deoxy-4-amino-L-arabinose → H+ + 5,6,7,8-Tetrahydrofolate + uridine 5''-diphospho-{beta}-4-deoxy-4-formamido-L-arabinose | cytoplasm | 2.1.2.13 | KPN_03845 | -
3-deoxy -D-manno-octulosonic -acid 8-phosphate synthase | D-Arabinose 5-phosphate + H2O + Phosphoenolpyruvate → 3-Deoxy-D-manno-octulosonate 8-phosphate + Phosphate | cytoplasm | 2.5.1.55 | KPN_02230 | -
3-deoxy-manno-octulosonate-8-phosphatase | H2O + 3-Deoxy-D-manno-octulosonate 8-phosphate → 3-Deoxy-D-manno-2-octulosonate + Phosphate | cytoplasm | 3.1.3.45 | KPN_03608 | -
3-deoxy-manno-octulosonate cytidylyltransferase | CTP + 3-Deoxy-D-manno-2-octulosonate → CMP-3-deoxy-D-manno-octulosonate + Diphosphate | cytoplasm | 2.7.7.38 | KPN_00945 | -
3-deoxy-D-manno-octulosonic acid transferase | CMP-3-deoxy-D-manno-octulosonate + 2,3,2'3'-Tetrakis(beta-hydroxymyristoyl)-D-glucosaminyl-1,6-beta-D-glucosamine 1,4'-bisphosphate → CMP + H+ + KDO-lipid IV(A) | cytoplasm | 2.4.99.12 | KPN_03972 | -
3-deoxy-D-manno-octulosonic acid transferase | CMP-3-deoxy-D-manno-octulosonate + KDO-lipid IV(A) → CMP + H+ + KDO(2)-lipid IV(A) | cytoplasm | 2.4.99.13 | KPN_03972 | -
Endotoxin Synthesis (lauroyl transferase) | Dodecanoyl-ACP (n-C12:0ACP) + KDO(2)-lipid IV(A) → acyl carrier protein + KDO(2)-lipid IV(A) with laurate | cytoplasm | 2.3.1.241 | KPN_01068 | -
UDP-N-acetylglucosamine acyltransferase | (R)-3-Hydroxytetradecanoyl-[acyl-carrier protein] + UDP-N-acetyl-D-glucosamine ⇌ acyl carrier protein + UDP-3-O-(3-hydroxytetradecanoyl)-N-acetylglucosamine | cytoplasm | 2.3.1.129 | KPN_00194 | -
UDP-3-O-acetylglucosamine deacetylase | H2O + UDP-3-O-(3-hydroxytetradecanoyl)-N-acetylglucosamine → Acetate + UDP-3-O-(3-hydroxytetradecanoyl)-D-glucosamine | cytoplasm | 3.5.1.108 | KPN_00100 | -
UDP-3-O-(3-hydroxymyristoyl)glucosamine acyltransferase | (R)-3-Hydroxytetradecanoyl-[acyl-carrier protein] + UDP-3-O-(3-hydroxytetradecanoyl)-D-glucosamine → acyl carrier protein + H+ + UDP-2,3-bis(3-hydroxytetradecanoyl)glucosamine | cytoplasm | 2.3.1.191 | KPN_00192 | -
Lipid A disaccaride synthase | 2,3-Bis(3-hydroxytetradecanoyl)-beta-D-glucosaminyl 1-phosphate + UDP-2,3-bis(3-hydroxytetradecanoyl)glucosamine → H+ + Lipid A Disaccharide + UDP | cytoplasm | 2.4.1.182 | KPN_00195 | -
Tetraacyldisaccharide 4'kinase | ATP + Lipid A Disaccharide → ADP + H+ + 2,3,2'3'-Tetrakis(beta-hydroxymyristoyl)-D-glucosaminyl-1,6-beta-D-glucosamine 1,4'-bisphosphate | cytoplasm | 2.7.1.130 | KPN_00942 | -
UDP-sugar hydrolase | H2O + UDP-2,3-bis(3-hydroxytetradecanoyl)glucosamine → 2 H+ + 2,3-Bis(3-hydroxytetradecanoyl)-beta-D-glucosaminyl 1-phosphate + UMP | cytoplasm | 3.6.1.54 | KPN_00480 | -
Endotoxin Synthesis (myristoyl transferase) | KDO(2)-lipid IV(A) with laurate + Myristoyl-ACP (n-C14:0ACP) → acyl carrier protein + KDO(2)-lipid (A) | cytoplasm | 2.3.1.243 | KPN_02370 | -
heptosyltransferase I (LPS core synthesis) | ADP-L-glycero-D-manno-heptose + KDO(2)-lipid (A) → ADP + H+ + heptosyl-kdo2-lipidA | cytoplasm | 2.4 | KPN_03965 | -
heptosyltransferase II (LPS core synthesis) | ADP-L-glycero-D-manno-heptose + heptosyl-kdo2-lipidA → ADP + H+ + heptosyl-heptosyl-kdo2-lipidA | cytoplasm | 2 | KPN_03964 | -
lipid A transport via ABC system (periplasm) | ATP [cytoplasm] + H2O [cytoplasm] + KDO(2)-lipid (A) [cytoplasm] → ADP [cytoplasm] + H+ [cytoplasm] + KDO(2)-lipid (A) [periplasm] + Phosphate [cytoplasm] | several | - | KPN_00941 | -
phosphoethanolamine transferase (c-C16:1) | KDO(2)-lipid (A) + phosphatidylethanolamine (dihexadec-9enoyl, n-C16:1) → 1,2-Diacyl-sn-glycerol (dihexadec-9-enoyl, n-C16:1) + phosphoethanolamine KDO(2)-lipid (A) | periplasm | - | KPN_03904 | -
phosphoethanolamine transferase (c-C16:1) | KDO(2)-lipid (A) + phosphatidylethanolamine (dioctadec-11-enoyl, n-C18:1) → 1,2-Diacyl-sn-glycerol (dioctadec-11-enoyl, n-C18:1) + phosphoethanolamine KDO(2)-lipid (A) | periplasm | - | KPN_03904 | -
Endotoxin Synthesis (palmitoleoyl ACP) | cis-hexadec-9-enoyl-[acyl-carrier protein] (n-C16:1) + KDO(2)-lipid IV(A) → acyl carrier protein + KDO(2)-lipid IV(A) with palmitoleoyl | cytoplasm | - | KPN_01167 | -
Endotoxin Synthesis (myristoyl transferase) | KDO(2)-lipid IV(A) with palmitoleoyl + Myristoyl-ACP (n-C14:0ACP) → acyl carrier protein + cold adapted KDO(2)-lipid (A) | cytoplasm | - | KPN_02370 | -
lipid (cold) A transport via ABC system (periplasm) | ATP [cytoplasm] + H2O [cytoplasm] + cold adapted KDO(2)-lipid (A) [cytoplasm] → ADP [cytoplasm] + H+ [cytoplasm] + cold adapted KDO(2)-lipid (A) [periplasm] + Phosphate [cytoplasm] | several | - | KPN_00941 | -
cold lipid A transport via vector (periplasm to extracellular) | cold adapted KDO(2)-lipid (A) [periplasm] → cold adapted KDO(2)-lipid (A) [extracellular] | several | - | - | -
core oligosaccharide lipid A:hexadecanoate transferase (n-C16:0) (extracellular membrane) | core oligosaccharide lipid A + H+ + Hexadecanoate (n-C16:0) → H2O + hepta-acylated core oligosaccharide lipid A (E. coli) | extracellular | - | KPN_00655 | -
Lipid A:hexadecanoate transferase (n-C16:0) (extracellular membrane) | H+ + Hexadecanoate (n-C16:0) + KDO(2)-lipid (A) → H2O + hepta-acylated KDO(2)-lipid (A) | extracellular | - | KPN_00655 | -
sedoheptulose 7-phosphate isomerase | Sedoheptulose 7-phosphate → D-Glycero-D-manno-heptose 7-phosphate | cytoplasm | 5.3.1.28 | KPN_00236 | -
D-glycero-D-manno-heptose 7-phosphate kinase | ATP + D-Glycero-D-manno-heptose 7-phosphate → ADP + D-Glycero-D-manno-heptose 1,7-bisphosphate + H+ | cytoplasm | - | KPN_03453 | -
D-glycero-D-manno-heptose 1,7-bisphosphate phosphatase | D-Glycero-D-manno-heptose 1,7-bisphosphate + H2O → D-Glycero-D-manno-heptose 1-phosphate + Phosphate | cytoplasm | - | KPN_00214 | -
D-glycero-D-manno-hepose 1-phosphate adenyltransferase | ATP + D-Glycero-D-manno-heptose 1-phosphate + H+ → ADP-D-glycero-D-manno-heptose + Diphosphate | cytoplasm | 2.7.7.70 | KPN_03453 | -
ADP-D-glycero-D-manno-heptose epimerase | ADP-D-glycero-D-manno-heptose → ADP-L-glycero-D-manno-heptose | cytoplasm | 5.1.3.20 | KPN_03963 | -
heptosyltransferase III (LPS core synthesis) | ADP-L-glycero-D-manno-heptose + phospho-heptosyl-heptosyl-kdo2-lipidA → ADP + H+ + heptosyl-phospho-heptosyl-heptosyl-kdo2-lipidA | cytoplasm | - | KPN_03968 | -